Gut microbiome atlas model msp_1191c: Carbon fixation in photosynthetic organisms
Organism: Atopobium parvulum (metagenomic species pangenome msp_1191c)
3 reactions.
The model file names no subsystems; reactions are grouped by the subsystem or pathway that their identifiers have in BiGG, VMH, KEGG or MetaCyc, so a group may be only a fragment of its pathway.

1. D-Fructose-6-phosphate D-erythrose-4-phosphate-lyase (rxn00548), EC 4.1.2.9, 4.1.2.22
   Phosphate + H+ + D-fructose-6-phosphate → H2O + Acetylphosphate + D-Erythrose4-phosphate  (cytosol)

2. D-Fructose 6-phosphate:D-glyceraldehyde-3-phosphate glycolaldehyde (rxn00785), EC 2.2.1.1
   D-fructose-6-phosphate + Glyceraldehyde3-phosphate ⇌ D-Xylulose5-phosphate + D-Erythrose4-phosphate  (cytosol)

3. Sedoheptulose 1,7-bisphosphate D-glyceraldehyde-3-phosphate-lyase (rxn01334), EC 4.1.2.13
   Sedoheptulose 1,7-bisphosphate ⇌ Glycerone-phosphate + D-Erythrose4-phosphate  (cytosol)